Fructose and mannose metabolism in Saccharomyces cerevisiae S288C
Subsystem of Model Exported from COBRA Toolbox (hongzhonglu/yeast_GEM_multi_omics_analysis), a genome-scale metabolic model of Saccharomyces cerevisiae S288C. It holds 8 reactions and 9 genes.

- D-mannose 1-phosphate + GTP + H+ → diphosphate + GDP-alpha-D-mannose in the cytoplasm. mannose-1-phosphate guanylyltransferase, encoded by PSA1 [YDL055C].
- D-mannose 1-phosphate ⇌ D-mannose 6-phosphate in the cytoplasm. phosphomannomutase, encoded by SEC53 [YFL045C].
- D-mannose 6-phosphate ⇌ D-fructose 6-phosphate in the cytoplasm. mannose-6-phosphate isomerase, encoded by PMI40 [YER003C]. alternative MetaNetX ID MNXR124423 (PR #220)
- ATP + D-fructose 6-phosphate → ADP + beta-D-fructose 2,6-bisphosphate + H+ in the cytoplasm. 6-phosphofructo-2-kinase, encoded by PFK26 [YIL107C] or PFK27 [YOL136C].
- beta-D-fructose 2,6-bisphosphate + H2O → D-fructose 6-phosphate + phosphate in the cytoplasm. fructose-2,6-bisphosphate 2-phosphatase, encoded by YLR345W or FBP26 [YJL155C].
- ATP + D-fructose 1-phosphate → ADP + D-fructose 1,6-bisphosphate + H+ in the cytoplasm. fructose-1-phosphate kinase, no gene assigned.
- ATP + beta-D-Fructose 6-phosphate → ADP + beta-D-fructose 2,6-bisphosphate + H+ in the cytoplasm. ATP:D-fructose-6-phosphate 2-phosphotransferase, encoded by YLR345W. added after new annotation (PR #142)
- ATP + D-glyceraldehyde → ADP + glyceraldehyde 3-phosphate + H+ in the cytoplasm. D-glyceraldehyde kinase, encoded by DAK1 [YML070W] or DAK2 [YFL053W]. New rxns from databases curation (PR #304)